Pathway: Lysine biosynthesis - Staphylococcus aureus subsp. aureus NCTC8325
KEGG pathway sao00300
Organism: Staphylococcus aureus subsp. aureus NCTC8325 (Prokaryotes > Bacteria > Bacilli > Staphylococcus)
Derived from the reference map by orthology, which does not show that the pathway is active here.
Class: Metabolism > Amino acid metabolism

## Lysine biosynthesis, acetyl-DAP pathway, aspartate => lysine (module M00525, partly present)
1) L-Aspartate => 4-Phospho-L-aspartate. ATP + L-Aspartate <=> ADP + 4-Phospho-L-aspartate (R00480, EC 2.7.2.4). Catalysed by aspartate kinase: SAOUHSC_01319, SAOUHSC_01394.
2) 4-Phospho-L-aspartate => L-Aspartate 4-semialdehyde. L-Aspartate 4-semialdehyde + Orthophosphate + NADP+ <=> 4-Phospho-L-aspartate + NADPH + H+ (R02291, EC 1.2.1.11). Catalysed by aspartate-semialdehyde dehydrogenase: SAOUHSC_01395.
3) L-Aspartate 4-semialdehyde => (2S,4S)-4-Hydroxy-2,3,4,5-tetrahydrodipicolinate. L-Aspartate 4-semialdehyde + Pyruvate <=> (2S,4S)-4-Hydroxy-2,3,4,5-tetrahydrodipicolinate + H2O (R10147, EC 4.3.3.7). Catalysed by 4-hydroxy-tetrahydrodipicolinate synthase: SAOUHSC_01396.
4) (2S,4S)-4-Hydroxy-2,3,4,5-tetrahydrodipicolinate => 2,3,4,5-Tetrahydrodipicolinate. 2,3,4,5-Tetrahydrodipicolinate + NAD+ + H2O <=> (2S,4S)-4-Hydroxy-2,3,4,5-tetrahydrodipicolinate + NADH + H+ (R04198, EC 1.17.1.8). Catalysed by 4-hydroxy-tetrahydrodipicolinate reductase: SAOUHSC_01397. Alternatively: 2,3,4,5-Tetrahydrodipicolinate + NADP+ + H2O <=> (2S,4S)-4-Hydroxy-2,3,4,5-tetrahydrodipicolinate + NADPH + H+ (R04199, EC 1.17.1.8). Catalysed by 4-hydroxy-tetrahydrodipicolinate reductase: SAOUHSC_01397.
5) 2,3,4,5-Tetrahydrodipicolinate => N-Acetyl-L-2-amino-6-oxopimelate. 2,3,4,5-Tetrahydrodipicolinate + Acetyl-CoA + H2O <=> N-Acetyl-L-2-amino-6-oxopimelate + CoA (R04364, EC 2.3.1.89). Catalysed by tetrahydrodipicolinate N-acetyltransferase: SAOUHSC_01398.
6) N-Acetyl-L-2-amino-6-oxopimelate => N6-Acetyl-LL-2,6-diaminoheptanedioate. N6-Acetyl-LL-2,6-diaminoheptanedioate + 2-Oxoglutarate <=> N-Acetyl-L-2-amino-6-oxopimelate + L-Glutamate (R04467, EC 2.6.1.-). Catalysed by aminotransferase: SAOUHSC_00989.
7) N6-Acetyl-LL-2,6-diaminoheptanedioate <=> LL-2,6-Diaminoheptanedioate. Reaction R02733. No gene is listed for this step.
8) LL-2,6-Diaminoheptanedioate <=> meso-2,6-Diaminoheptanedioate. Reaction R02735. No gene is listed for this step.
9) meso-2,6-Diaminoheptanedioate => L-Lysine. meso-2,6-Diaminoheptanedioate <=> L-Lysine + CO2 (R00451, EC 4.1.1.20). Catalysed by diaminopimelate decarboxylase: SAOUHSC_01401.

## Further reactions
* N-Succinyl-LL-2,6-diaminoheptanedioate => LL-2,6-Diaminoheptanedioate. N-Succinyl-LL-2,6-diaminoheptanedioate + H2O <=> Succinate + LL-2,6-Diaminoheptanedioate (R02734, EC 3.5.1.18). Catalysed by succinyl-diaminopimelate desuccinylase: SAOUHSC_02244, SAOUHSC_01868.
* UDP-N-acetylmuramoyl-L-alanyl-gamma-D-glutamyl-meso-2,6-diaminopimelate => UDP-N-acetylmuramoyl-L-alanyl-D-glutamyl-6-carboxy-L-lysyl-D-alanyl-D-alanine. ATP + UDP-N-acetylmuramoyl-L-alanyl-gamma-D-glutamyl-meso-2,6-diaminopimelate + D-Alanyl-D-alanine <=> ADP + Orthophosphate + UDP-N-acetylmuramoyl-L-alanyl-D-glutamyl-6-carboxy-L-lysyl-D-alanyl-D-alanine (R04617, EC 6.3.2.10). Catalysed by UDP-N-acetylmuramoyl-tripeptide--D-alanyl-D-alanine ligase: SAOUHSC_02317.
* L-Homoserine <=> L-Aspartate 4-semialdehyde. L-Homoserine + NAD+ <=> L-Aspartate 4-semialdehyde + NADH + H+ (R01773, EC 1.1.1.3). Catalysed by homoserine dehydrogenase: SAOUHSC_01320.
* L-Homoserine <=> L-Aspartate 4-semialdehyde. L-Homoserine + NADP+ <=> L-Aspartate 4-semialdehyde + NADPH + H+ (R01775, EC 1.1.1.3). Catalysed by homoserine dehydrogenase: SAOUHSC_01320.
